ROS detoxification in Escherichia coli KTE11
Subsystem of AGORA2 Escherichia coli KTE11, a genome-scale metabolic model of Escherichia coli KTE11, version 2.01. It holds 3 reactions and 6 genes.

- 2 H+ + 2 superoxide => Hydrogen peroxide + O2 in the cytosol. Superoxide Dismutase (EC 1.15.1.1), encoded by WCO_RS03410 or WCO_RS15000 or WCO_RS14960.
- Hydrogen peroxide + Reduced thioredoxin => 2 H2O + Oxidized thioredoxin in the cytosol. hydrogen peroxide reductase (thioredoxin) (EC 1.11.1.7), encoded by WCO_RS04310.
- 2 Hydrogen peroxide => 2 H2O + O2 in the cytosol. Hydrogen-Peroxide:Hydrogen-Peroxide Oxidoreductase Ec:1.11.1.6, encoded by WCO_RS03015 or WCO_RS15285.